Pathway: Nitrogen cycle - Rothia aeria
KEGG pathway raj01310
Organism: Rothia aeria (Prokaryotes > Bacteria > Actinomycetota > Rothia)
The steps and any description are KEGG's general ones. This genome's genes are matched to them by orthology.
Class: Pathway map

[Dissimilatory nitrate reduction, nitrate => ammonia (module M00530, complete in this genome)]
1) Nitrate => Nitrite. Nitrite + Acceptor + H2O <=> Nitrate + Reduced acceptor (R00798, EC 1.7.99.-). Catalysed by nitrate reductase / nitrite oxidoreductase, alpha subunit: RA11412_2597; nitrate reductase / nitrite oxidoreductase, beta subunit: RA11412_2596; nitrate reductase gamma subunit: RA11412_2594. Alternatively: Nitrate + Hydroquinone <=> Nitrite + Quinone + H2O (R09497, EC 1.7.5.1). Catalysed by nitrate reductase / nitrite oxidoreductase, alpha subunit: RA11412_2597; nitrate reductase / nitrite oxidoreductase, beta subunit: RA11412_2596; nitrate reductase gamma subunit: RA11412_2594.
2) Nitrite => Ammonia. Ammonia + 3 NAD+ + 2 H2O <=> Nitrite + 3 NADH + 3 H+ (R00787, EC 1.7.1.15). Catalysed by nitrite reductase (NADH) large subunit: RA11412_2028; nitrite reductase (NADH) small subunit: RA11412_2026.

[Denitrification, nitrate => nitrogen (module M00529, partly present)]
1) Nitrate => Nitrite. Reaction R00798 (RA11412_2597, RA11412_2596, RA11412_2594), as in step 1 of module M00530.
2) Nitrite => Nitric oxide. Nitric oxide + H2O + Ferricytochrome c <=> Nitrite + Ferrocytochrome c + H+ (R00783, EC 1.7.2.1). Catalysed by nitrite reductase (NO-forming): RA11412_0304. Alternatively: Nitric oxide + H2O + Oxidized azurin <=> Nitrite + Reduced azurin + H+ (R00785, EC 1.7.2.1). Catalysed by nitrite reductase (NO-forming): RA11412_0304.
3) Nitric oxide => Nitrous oxide. 2 Nitric oxide + 2 Ferrocytochrome c + 2 H+ <=> Nitrous oxide + 2 Ferricytochrome c + H2O (R00294, EC 1.7.2.5). Catalysed by nitric oxide reductase subunit B: RA11412_1697.
4) Nitrous oxide => Nitrogen. Reaction R02804. No gene is listed for this step.

[Modules complete in this genome]
  Dissimilatory nitrate reduction, nitrate => ammonia (M00530)
